A KEGG organism pathway
Organism: Listeria monocytogenes La111 (serotype 1/2a) (Prokaryotes > Bacteria > Bacilli > Listeria)
Projected from a reference pathway through KEGG orthologs, so not all of it need apply to this organism.

## Interactions and regulation (reference wiring, genes placed by orthology)
* Orthophosphate is linked to BN418_2959 [phoR] (relation type not given).
* BN418_2959 [phoR] activates BN418_2960 [phoB1] by phosphorylation.
* Potassium cation activates BN418_3162 [kdpD].
* BN418_3162 [kdpD] activates BN418_3161 [kdpE] by phosphorylation.
* BN418_3161 [kdpE] induces expression of BN418_3165 [kdpA], BN418_3164 [kdpB] and BN418_3163 [kdpC].
* Bacitracin/Ramoplanin A2/Vancomycin is linked to BN418_1234 [liaS] (relation type not given).
* BN418_1234 [liaS] activates BN418_1235 [liaR] by phosphorylation.
* BN418_1235 [liaR] induces expression of BN418_1234 [liaS] and BN418_1235 [liaR].
* Oxygen is linked to BN418_2336 [resE] (relation type not given).
* BN418_2336 [resE] activates BN418_2337 [resD] by phosphorylation.
* BN418_0327 [vicK]/BN418_0328 [vicK] activates BN418_0326 [vicR] by phosphorylation.
* BN418_2092 [braS] activates BN418_2096 [braR] by phosphorylation.
* The complex of BN418_0801 [cheA] + BN418_0837 [mcp] activates BN418_0800 [cheY] and BN418_0798 [cheV] by phosphorylation.
* BN418_0791 [cheR] activates BN418_0837 [mcp] by methylation.
* BN418_1279 [vanSB] activates BN418_1278 [vanRB] by phosphorylation.
* BN418_1278 [vanRB] induces expression of BN418_2232 [vanY].
* BN418_1621 [arlS] activates BN418_1620 [arlR] by phosphorylation.
* BN418_2413 [yesM] activates BN418_2412 [yesN] by phosphorylation.

## Genes
* BN418_3212: Cytochrome d ubiquinol oxidase subunit 1 [K00425; EC 7.1.1.7]
* BN418_3211: Cytochrome d ubiquinol oxidase subunit 2 [K00426; EC 7.1.1.7]
* BN418_0791: Chemotaxis protein methyltransferase [K00575; EC 2.1.1.80]
* BN418_1660: Acetyl-CoA acetyltransferase [K00626; EC 2.3.1.9]
* BN418_2618: Acetate CoA-transferase YdiF [K01035; EC 2.8.3.8, 2.8.3.9]
* BN418_3165: potassium-transporting ATPase potassium-binding subunit [K01546]
* BN418_3164: Potassium-transporting ATPase B chain [K01547; EC 7.2.2.6]
* BN418_3163: potassium-transporting ATPase KdpC subunit [K01548]
* BN418_1535: Glutamine synthetase [K01915; EC 6.3.1.2]
* BN418_2958: phosphate transport system substrate-binding protein [K02040]
* BN418_0001: chromosomal replication initiator protein [K02313]
* BN418_0799: flagellin [K02406]
* BN418_0793: chemotaxis protein MotA [K02556]
* BN418_2912: RNA polymerase sigma-54 factor [K03092]
* BN418_1181: D-alanine--poly(phosphoribitol) ligase subunit 1 [K03367; EC 6.1.1.13]
* BN418_0837: Methyl-accepting chemotaxis protein 4 [K03406]
* BN418_0801: Chemotaxis protein CheA [K03407; EC 2.7.13.3]
* BN418_0800: two-component system, chemotaxis family, chemotaxis protein CheY [K03413]
* BN418_0798: two-component system, chemotaxis family, chemotaxis protein CheV [K03415]
* BN418_1179: membrane protein involved in D-alanine export [K03739]
* BN418_1177: D-alanine transfer protein [K03740]
* BN418_2232: Putative carboxypeptidase yodJ [K07260; EC 3.4.17.14]
* BN418_2959: Alkaline phosphatase synthesis sensor protein PhoR [K07636; EC 2.7.13.3]
* BN418_3162: Sensor protein KdpD [K07646; EC 2.7.13.3]
* BN418_2336: Sensor histidine kinase ResE [K07651; EC 2.7.13.3]
* BN418_0327: Sensor histidine kinase YycG [K07652; EC 2.7.13.3]
* BN418_0328: Sensor histidine kinase YycG [K07652; EC 2.7.13.3]
* BN418_2960: two-component system, OmpR family, alkaline phosphatase synthesis response regulator PhoP [K07658]
* BN418_3161: two-component system, OmpR family, KDP operon response regulator KdpE [K07667]
* BN418_0326: two-component system, OmpR family, response regulator VicR [K07668]
* BN418_2975: two-component system, NarL family, response regulator DegU [K07692]
* BN418_0054: two-component system, LytTR family, response regulator AgrA [K07707]
* BN418_2413: Uncharacterized sensor-like histidine kinase MW0199 [K07718; EC 2.7.13.3]
* BN418_2412: two-component system, response regulator YesN [K07720]
* BN418_2337: two-component system, OmpR family, response regulator ResD [K07775]
* BN418_0989: MFS transporter, OPA family, hexose phosphate transport protein UhpT [K07784]
* BN418_0050: Putative AgrB-like protein [K07813]
* BN418_2616: MFS transporter, OFA family, oxalate/formate antiporter [K08177]
* BN418_2817: Putative hemin import ATP-binding protein HrtA [K09814; EC 7.6.2.-]
* BN418_1234: Sensor histidine kinase LiaS [K11617; EC 2.7.13.3]
* BN418_1235: two-component system, NarL family, response regulator LiaR [K11618]
* BN418_1233: lia operon protein LiaF [K11622]
* BN418_1178: D-alanine--poly(phosphoribitol) ligase subunit 2 [K14188; EC 6.1.1.13]
* BN418_2028: Phosphatidylglycerol lysyltransferase [K14205; EC 2.3.2.3]
* BN418_1278: two-component system, OmpR family, response regulator VanR [K18344]
* BN418_1279: Sensor protein VanSB [K18345; EC 2.7.13.3]
* BN418_1621: Signal transduction histidine-protein kinase ArlS [K18940; EC 2.7.13.3]
* BN418_1620: two-component system, OmpR family, response regulator ArlR [K18941]
* BN418_2092: Sensor histidine kinase YvcQ [K19081; EC 2.7.13.3]
* BN418_2096: two-component system, OmpR family, response regulator protein BraR/BceR [K19082]

This pathway is Two-component system - Listeria monocytogenes La111 (serotype 1/2a).
KEGG pathway lmoe02020
Class: Environmental Information Processing > Signal transduction
